AGORA2 Desulfitobacterium hafniense DCB 2: Aminosugar metabolism
Organism: Desulfitobacterium hafniense DCB 2
11 reactions and 13 genes.

- N,N-diacetylchitobiose + H2O ⇌ 2 N-acetyl-D-glucosamine in the cytosol. Hexosaminidase (EC 3.2.1.52), encoded by DHAF_RS05460.
- CDPglucose → CDP-4-dehydro-6-deoxy-D-glucose + H2O in the cytosol. CDPglucose 4,6-hydro-lyase (EC 4.2.1.45), encoded by DHAF_RS20880.
- N-acetylneuraminate + CTP → CMP-N-acetyl-beta-neuraminate(2-) + Diphosphate in the cytosol. CMP Sialic Acid Synthase (EC 2.7.7.43), encoded by DHAF_RS08790.
- N-Acetyl-D-glucosamine 1-phosphate + H+ + UTP → Diphosphate + UDP-N-acetyl-alpha-D-glucosamine(2-) in the cytosol. UDP-N-Acetylglucosamine Diphosphorylase (EC 2.7.7.23), encoded by DHAF_RS00475 and DHAF_RS00475.
- UDP-N-acetyl-alpha-D-glucosamine(2-) ⇌ UDP-N-acetyl-D-mannosamine in the cytosol. UDP-N-acetylglucosamine 2-epimerase (EC 5.1.3.14), encoded by DHAF_RS24030.
- UDP-N-acetyl-D-mannosamine + Undecaprenyl diphospho N-acetyl-glucosamine ⇌ N-Acetyl-beta-D-mannosaminyl-1,4-N-acetyl-D- glucosaminyldiphosphoundecaprenol + H+ + UDP in the cytosol. beta-1,4-N-acetylmannosaminyltransferase (EC 2.4.1.187), encoded by DHAF_RS23735.
- H2O + UDP-N-acetyl-alpha-D-glucosamine(2-) ⇌ N-acetyl-D-mannosamine + H+ + UDP in the cytosol. UDP-N-acetyl-D-glucosamine 2-epimerase (Hydrolysis) (EC 3.2.1.183, 5.1.3.14, 5.1.3.7), encoded by DHAF_RS24030.
- UDP-N-acetyl-alpha-D-glucosamine(2-) ⇌ UDP-N-acetyl-D-galactosamine(2-) in the cytosol. UDP-N-Acetylglucosamine 4-Epimerase (EC 5.1.3.7), encoded by DHAF_RS20860 or DHAF_RS22275 or DHAF_RS04445.
- Phosphoenolpyruvate + UDP-N-acetyl-alpha-D-glucosamine(2-) ⇌ phosphate + UDP-N-acetyl-3-O-(1-carboxyvinyl)-D-glucosamine in the cytosol. UDP-N-acetylglucosamine 1-carboxyvinyltransferase (EC 2.5.1.7), encoded by DHAF_RS23860 or DHAF_RS20250.
- D-Glucosamine 6-phosphate + H2O → D-Fructose 6-phosphate + Ammonium in the cytosol. Glucosamine-6-Phosphate Deaminase (EC 3.5.99.6), encoded by DHAF_RS07730.
- D-Fructose 6-phosphate + L-glutamine → D-Glucosamine 6-phosphate + L-glutamate in the cytosol. Glutamine-Fructose-6-Phosphate Transaminase (EC 2.6.1.16), encoded by DHAF_RS04210.

Genes: DHAF_RS05460, DHAF_RS20880, DHAF_RS08790, DHAF_RS07730, DHAF_RS04210, DHAF_RS23735, DHAF_RS24030, DHAF_RS20860, DHAF_RS22275, DHAF_RS04445, DHAF_RS23860, DHAF_RS20250, DHAF_RS00475